Path2Models BMID000000141377: Novobiocin biosynthesis
Organism: Streptococcus suis (strain 98HAH33)
2 reactions and 4 genes.
The model assigns no subsystems; reactions are grouped by the KEGG pathway of their KEGG reaction, so a group may be only a fragment of its pathway. Arrows are two-way because the pipeline did not curate directions.

1. L-tyrosine:2-oxoglutarate aminotransferase (MNXR32524_i), EC 2.6.1.1, 2.6.1.5, 2.6.1.57, 2.6.1.9
   2-oxoglutarate + L-tyrosine zwitterion ⇌ 3-(4-hydroxyphenyl)pyruvate + L-glutamate  (intracellular)
   Genes: SSU98_0821 or MetaCyc_GI2E_663_MONOMER

2. Prephenate:NAD+ oxidoreductase(decarboxylating) (MNXR4402_i), EC 1.3.1.12, 1.3.1.43, 1.3.1.52
   prephenate + NAD(+) ⇌ NADH(2-) + CO(2) + 3-(4-hydroxyphenyl)pyruvate  (intracellular)
   Genes: SSU98_1276 or MetaCyc_GI2E_1329_MONOMER

Genes: SSU98_0821, MetaCyc_GI2E_663_MONOMER, SSU98_1276, MetaCyc_GI2E_1329_MONOMER